One subsystem of 378_genome (pavan-kumar-s/community_modelling), a genome-scale metabolic model of an organism or community that the file does not name: 27 reactions and 8 genes.

- CO2 + H2O + Phosphoenolpyruvate → H+ + Phosphate + Oxaloacetate in the cytosol. phosphate:oxaloacetate carboxy-lyase (adding phosphate;phosphoenolpyruvate-forming) (EC 4.1.1.31), no gene assigned. KEGG R00345; MetaNetX MNXR103096.
- H2O + Acetyl-CoA + Oxaloacetate → H+ + CoA + Citrate in the cytosol. acetyl-CoA:oxaloacetate C-acetyltransferase (thioester-hydrolysing) (EC 2.3.3.16, 2.3.3.1, 4.1.3.7), encoded by NODE_3_349627_348254. KEGG R00351; MetaNetX MNXR96920.
- Citrate ⇌ Isocitrate in the cytosol. citrate hydroxymutase (EC 4.2.1.3, 4.2.1.4), encoded by NODE_1_845565_847712. KEGG R01324; MetaNetX MNXR95384.
- NADP + Isocitrate → CO2 + 2-Oxoglutarate + NADPH in the cytosol. Isocitrate:NADP+ oxidoreductase (decarboxylating) (EC 1.1.1.42), encoded by NODE_1_847752_848999. KEGG R00267; MetaNetX MNXR100781.
- NADP + Isocitrate ⇌ H+ + NADPH + Oxalosuccinate in the cytosol. Isocitrate:NADP+ oxidoreductase (decarboxylating) (EC 1.1.1.42), encoded by NODE_1_847752_848999. KEGG R01899; MetaNetX MNXR105340.
- H+ + Oxalosuccinate → CO2 + 2-Oxoglutarate in the cytosol. oxalosuccinate carboxy-lyase (2-oxoglutarate-forming) (EC 1.1.1.42), encoded by NODE_1_847752_848999. KEGG R00268; MetaNetX MNXR105305.
- NADP + D-threo-Isocitric acid ⇌ H+ + NADPH + Oxalosuccinate in the cytosol. Isocitrate:NADP+ oxidoreductase (EC 1.1.1.42), encoded by NODE_1_847752_848999.
- NADP + D-erythro-Isocitric acid ⇌ H+ + NADPH + Oxalosuccinate in the cytosol. Isocitrate:NADP+ oxidoreductase (EC 1.1.1.42), encoded by NODE_1_847752_848999.
- Isocitrate ⇌ H2O + cis-Aconitate in the cytosol. isocitrate hydro-lyase (cis-aconitate-forming) (EC 4.2.1.3, 4.2.1.4), encoded by NODE_1_845565_847712. KEGG R01900; MetaNetX MNXR95387.
- Citrate ⇌ H2O + cis-Aconitate in the cytosol. citrate hydro-lyase (cis-aconitate-forming) (EC 4.2.1.3, 4.2.1.4), encoded by NODE_1_845565_847712. KEGG R01325; MetaNetX MNXR95386.
- D-threo-Isocitric acid ⇌ H2O + cis-Aconitate in the cytosol. isocitrate hydro-lyase (cis-aconitate-forming) (EC 4.2.1.3, 4.2.1.4), encoded by NODE_1_845565_847712.
- D-erythro-Isocitric acid ⇌ H2O + cis-Aconitate in the cytosol. isocitrate hydro-lyase (cis-aconitate-forming) (EC 4.2.1.3, 4.2.1.4), encoded by NODE_1_845565_847712.
- Citrate ⇌ D-threo-Isocitric acid in the cytosol. citrate hydroxymutase (EC 4.2.1.3, 4.2.1.4), encoded by NODE_1_845565_847712.
- NADP + D-threo-Isocitric acid → CO2 + 2-Oxoglutarate + NADPH in the cytosol. Isocitrate:NADP+ oxidoreductase (decarboxylating) (EC 1.1.1.42), encoded by NODE_1_847752_848999.
- Citrate ⇌ D-erythro-Isocitric acid in the cytosol. citrate hydroxymutase (EC 4.2.1.3, 4.2.1.4), encoded by NODE_1_845565_847712.
- NADP + D-erythro-Isocitric acid → CO2 + 2-Oxoglutarate + NADPH in the cytosol. Isocitrate:NADP+ oxidoreductase (decarboxylating) (EC 1.1.1.42), encoded by NODE_1_847752_848999.
- O2 + L-Malate → H2O2 + Oxaloacetate in the cytosol. (S)-Malate:oxygen oxidoreductase (EC 1.1.5.4, 1.1.3.3), no gene assigned. KEGG R00360; MetaNetX MNXR101715.
- L-Malate ⇌ H2O + Fumarate in the cytosol. (S)-malate hydro-lyase (fumarate-forming) (EC 4.2.1.2), encoded by NODE_1_183739_185136 or NODE_1_310628_312019 or NODE_2_454631_453018. KEGG R01082; MetaNetX MNXR99705.
- Fumarate + Menaquinol 8 → Succinate + Menaquinone 8 in the cytosol. fumarate reductase (EC 1.3.5.1), encoded by NODE_2_764211_762655 or NODE_3_928107_929939.
- Succinate + Ubiquinone-8 → Fumarate + Ubiquinol-8 in the cytosol. fumarate reductase complex (i.e. FRD, involved in anaerobic respiration, repressed in aerobic respiration) (EC 1.3.5.1), encoded by NODE_2_764211_762655 or NODE_3_928107_929939.
- Fumarate + 2-Demethylmenaquinol 8 → Succinate + 2-Demethylmenaquinone 8 in the cytosol. fumarate reductase (EC 1.3.5.1), encoded by NODE_2_764211_762655 or NODE_3_928107_929939.
- Succinate + Ubiquinone-6 → Fumarate + Ubiquinol-6 in the cytosol. Succinic dehydrogenase (EC 1.3.5.1), encoded by NODE_2_764211_762655 or NODE_3_928107_929939.
- Fumarate [cytosol] + mql7 [extracellular space] ⇌ Succinate [cytosol] + Menaquinone 7 [extracellular space]. succinate dehydrogenase (menaquinol 7:0 proton) (EC 1.3.5.1), encoded by NODE_2_764211_762655 or NODE_3_928107_929939.
- Fumarate [cytosol] + methymenaquinol 7 [extracellular space] → Succinate [cytosol] + methylmenaquinone 7 [extracellular space]. succinate dehydrogenase (methylmenaquinol 7: 0proton) (EC 1.3.5.1), encoded by NODE_2_764211_762655 or NODE_3_928107_929939.
- L-Malate + Menaquinone 8 → Oxaloacetate + Menaquinol 8 in the cytosol. Malate dehydrogenase (menaquinone 8 as acceptor) (EC 1.1.5.4, 1.1.3.3), no gene assigned.
- L-Malate + Ubiquinone-8 → Oxaloacetate + Ubiquinol-8 in the cytosol. FAD-dependent malate dehydrogenase (EC 1.1.5.4, 1.1.3.3), no gene assigned.
- L-Malate + Menaquinone6 → Oxaloacetate + Menaquinol6 in the cytosol. MDH4 (EC 1.1.5.4, 1.1.3.3), no gene assigned.

Subsystem: partial TCA cycle (obligate autotrophs)